A KEGG organism pathway
Organism: Staphylococcus aureus subsp. aureus HO 5096 0412 (MRSA) (Prokaryotes > Bacteria > Bacilli > Staphylococcus)
The steps and any description are KEGG's general ones. This genome's genes are matched to them by orthology.

Reaction sequence 1:
1. UDP => dUDP. dUDP + Thioredoxin disulfide + H2O <=> Thioredoxin + UDP (R02018, EC 1.17.4.1). Catalysed by ribonucleoside-diphosphate reductase alpha chain: rir1 (SAEMRSA15_06570); ribonucleoside-diphosphate reductase beta chain: rir2 (SAEMRSA15_06580).
2. dUDP <=> dUTP. ATP + dUDP <=> ADP + dUTP (R02331, EC 2.7.4.6). Catalysed by nucleoside-diphosphate kinase: ndk (SAEMRSA15_13290).
3. dUTP => dUMP. dUTP + H2O <=> dUMP + Diphosphate (R02100, EC 3.6.1.23). Catalysed by dUTP diphosphatase: SAEMRSA15_13850, SAEMRSA15_18920.
4. dUMP => dTMP. dUMP + 5,10-Methylenetetrahydrofolate <=> Dihydrofolate + dTMP (R02101, EC 2.1.1.45). Catalysed by thymidylate synthase: thyA (SAEMRSA15_12900).
5. dTMP => dTDP. ATP + dTMP <=> ADP + dTDP (R02094, EC 2.7.4.9). Catalysed by dTMP kinase: tmk (SAEMRSA15_04080).
6. dTDP <=> dTTP. ATP + dTDP <=> ADP + dTTP (R02093, EC 2.7.4.6). Catalysed by nucleoside-diphosphate kinase: ndk.

Reaction sequence 2:
1. UMP <=> UDP. ATP + UMP <=> ADP + UDP (R00158, EC 2.7.4.22). Catalysed by uridylate kinase: pyrH (SAEMRSA15_10910).
2. UDP <=> UTP. ATP + UDP <=> ADP + UTP (R00156, EC 2.7.4.6). Catalysed by nucleoside-diphosphate kinase: ndk.
3. UTP => CTP. ATP + UTP + Ammonia <=> ADP + Orthophosphate + CTP (R00571, EC 6.3.4.2). Catalysed by CTP synthase: pyrG (SAEMRSA15_20350). Alternatively: ATP + UTP + L-Glutamine + H2O <=> ADP + Orthophosphate + CTP + L-Glutamate (R00573, EC 6.3.4.2). Catalysed by CTP synthase: pyrG.
4. CTP <=> CDP. ATP + CDP <=> ADP + CTP (R00570, EC 2.7.4.6). Catalysed by nucleoside-diphosphate kinase: ndk.

Reaction sequence 3:
1. ADP => dADP. dADP + Thioredoxin disulfide + H2O <=> Thioredoxin + ADP (R02017, EC 1.17.4.1). Catalysed by ribonucleoside-diphosphate reductase alpha chain: rir1; ribonucleoside-diphosphate reductase beta chain: rir2.
2. dADP => dATP. ATP + dADP <=> ADP + dATP (R01137, EC 2.7.4.6). Catalysed by nucleoside-diphosphate kinase: ndk.
3. New starting compound: GDP => dGDP. dGDP + Thioredoxin disulfide + H2O <=> GDP + Thioredoxin (R02019, EC 1.17.4.1). Catalysed by ribonucleoside-diphosphate reductase alpha chain: rir1; ribonucleoside-diphosphate reductase beta chain: rir2.
4. dGDP => dGTP. ATP + dGDP <=> ADP + dGTP (R01857, EC 2.7.4.6). Catalysed by nucleoside-diphosphate kinase: ndk.
5. New starting compound: CDP => dCDP. dCDP + Thioredoxin disulfide + H2O <=> Thioredoxin + CDP (R02024, EC 1.17.4.1). Catalysed by ribonucleoside-diphosphate reductase alpha chain: rir1; ribonucleoside-diphosphate reductase beta chain: rir2.
6. dCDP <=> dCTP. ATP + dCDP <=> ADP + dCTP (R02326, EC 2.7.4.6). Catalysed by nucleoside-diphosphate kinase: ndk.
7. New starting compound: UDP => dUDP. Reaction R02018 (rir1, rir2), as in step 1 of reaction sequence 1.
8. dUDP <=> dUTP. Reaction R02331 (ndk), as in step 2 of reaction sequence 1.

Reaction sequence 4:
1. L-Glutamine => Carbamoyl phosphate. 2 ATP + L-Glutamine + HCO3- + H2O <=> 2 ADP + Orthophosphate + L-Glutamate + Carbamoyl phosphate (R00575, EC 6.3.5.5). Catalysed by carbamoyl-phosphate synthase large subunit: pyrAB (SAEMRSA15_10360); carbamoyl-phosphate synthase small subunit: pyrAA (SAEMRSA15_10350).
2. Carbamoyl phosphate => N-Carbamoyl-L-aspartate. Carbamoyl phosphate + L-Aspartate <=> Orthophosphate + N-Carbamoyl-L-aspartate (R01397, EC 2.1.3.2). Catalysed by aspartate carbamoyltransferase catalytic subunit: pyrB (SAEMRSA15_10330).
3. N-Carbamoyl-L-aspartate <=> (S)-Dihydroorotate. (S)-Dihydroorotate + H2O <=> N-Carbamoyl-L-aspartate (R01993, EC 3.5.2.3). Catalysed by dihydroorotase: pyrC (SAEMRSA15_10340).
4. (S)-Dihydroorotate <=> Orotate. (S)-Dihydroorotate + Fumarate <=> Orotate + Succinate (R01867, EC 1.3.98.1). Catalysed by dihydroorotate dehydrogenase (fumarate): SAEMRSA15_24920.
5. Orotate + 5-Phospho-alpha-D-ribose 1-diphosphate <=> Orotidine 5'-phosphate. Orotidine 5'-phosphate + Diphosphate <=> Orotate + 5-Phospho-alpha-D-ribose 1-diphosphate (R01870, EC 2.4.2.10). Catalysed by orotate phosphoribosyltransferase: pyrE (SAEMRSA15_10380).
6. Orotidine 5'-phosphate => UMP. Orotidine 5'-phosphate <=> UMP + CO2 (R00965, EC 4.1.1.23). Catalysed by orotidine-5'-phosphate decarboxylase: pyrF (SAEMRSA15_10370).

Further reactions:
- Uracil => UMP. UMP + Diphosphate <=> Uracil + 5-Phospho-alpha-D-ribose 1-diphosphate (R00966, EC 2.4.2.9). Catalysed by uracil phosphoribosyltransferase: upp (SAEMRSA15_20200); pyrimidine operon attenuation protein / uracil phosphoribosyltransferase: pyrR (SAEMRSA15_10310).
- Uridine => UMP. ATP + Uridine <=> ADP + UMP (R00964, EC 2.7.1.48). Catalysed by uridine kinase: udk (SAEMRSA15_15290).
- Uracil <=> Pseudouridine 5'-phosphate. Uracil + D-Ribose 5-phosphate <=> Pseudouridine 5'-phosphate + H2O (R01055, EC 4.2.1.70). Catalysed by pseudouridylate synthase: SAEMRSA15_02680.
- Uridine => UMP. UTP + Uridine <=> UDP + UMP (R00967). Catalysed by uridine kinase: udk.
- Uridine => UMP. GTP + Uridine <=> GDP + UMP (R00968, EC 2.7.1.48). Catalysed by uridine kinase: udk.
- Uridine => UMP. ITP + Uridine <=> IDP + UMP (R00970). Catalysed by uridine kinase: udk.
- Uridine <=> Uracil. Uridine + Orthophosphate <=> Uracil + alpha-D-Ribose 1-phosphate (R01876, EC 2.4.2.2). Catalysed by pyrimidine-nucleoside phosphorylase: pyn (SAEMRSA15_20440).
- Uridine => UMP. dGTP + Uridine <=> dGDP + UMP (R01880). Catalysed by uridine kinase: udk.
- Uridine => UMP. dTTP + Uridine <=> dTDP + UMP (R02097). Catalysed by uridine kinase: udk.
- Uridine => UMP. dCTP + Uridine <=> dCDP + UMP (R02327). Catalysed by uridine kinase: udk.
- Uridine => UMP. dUTP + Uridine <=> dUDP + UMP (R02332). Catalysed by uridine kinase: udk.
- dUMP => dUDP. ATP + dUMP <=> ADP + dUDP (R02098, EC 2.7.4.9). Catalysed by dTMP kinase: tmk.
- Deoxyuridine => dUMP. ATP + Deoxyuridine <=> ADP + dUMP (R02099, EC 2.7.1.21). Catalysed by thymidine kinase: SAEMRSA15_20270.
- Deoxyuridine <=> Uracil. Deoxyuridine + Orthophosphate <=> Uracil + 2-Deoxy-D-ribose 1-phosphate (R02484, EC 2.4.2.2). Catalysed by pyrimidine-nucleoside phosphorylase: pyn.
- Thymidine => dTMP. ATP + Thymidine <=> ADP + dTMP (R01567, EC 2.7.1.21). Catalysed by thymidine kinase: SAEMRSA15_20270.
- Thymidine <=> Thymine + 2-Deoxy-D-ribose 1-phosphate. Thymidine + Orthophosphate <=> Thymine + 2-Deoxy-D-ribose 1-phosphate (R01570, EC 2.4.2.2). Catalysed by pyrimidine-nucleoside phosphorylase: pyn.
- UTP => dUTP. UTP + Formate <=> dUTP + CO2 + H2O (R11635, EC 1.1.98.6). Catalysed by ribonucleoside-triphosphate reductase (formate): nrdD (SAEMRSA15_25210).
- Cytosine <=> Cytidine. Cytidine + Orthophosphate <=> Cytosine + alpha-D-Ribose 1-phosphate (R02296, EC 2.4.2.2). Catalysed by pyrimidine-nucleoside phosphorylase: pyn.
- Cytidine => CMP. ATP + Cytidine <=> ADP + CMP (R00513, EC 2.7.1.48). Catalysed by uridine kinase: udk.
- Cytidine => CMP. UTP + Cytidine <=> UDP + CMP (R00516). Catalysed by uridine kinase: udk.
- CMP <=> CDP. ATP + CMP <=> ADP + CDP (R00512, EC 2.7.4.25). Catalysed by CMP/dCMP kinase: cmk (SAEMRSA15_13370).
- dCMP => dUMP. dCMP + H2O <=> dUMP + Ammonia (R01663, EC 3.5.4.12). Catalysed by dCMP deaminase: SAEMRSA15_15080.
- Deoxycytidine => dCMP. ATP + Deoxycytidine <=> ADP + dCMP (R01666, EC 2.7.1.74). Catalysed by deoxyadenosine/deoxycytidine kinase: SAEMRSA15_04830.
- dCMP <=> dCDP. ATP + dCMP <=> ADP + dCDP (R01665, EC 2.7.4.25). Catalysed by CMP/dCMP kinase: cmk.
- 2'-Deoxy-5-hydroxymethylcytidine-5'-diphosphate => 2'-Deoxy-5-hydroxymethylcytidine-5'-triphosphate. 2'-Deoxy-5-hydroxymethylcytidine-5'-diphosphate + ATP <=> 2'-Deoxy-5-hydroxymethylcytidine-5'-triphosphate + ADP (R00139, EC 2.7.4.6). Catalysed by nucleoside-diphosphate kinase: ndk.
- Deoxycytidine => Deoxyuridine. Deoxycytidine + H2O <=> Deoxyuridine + Ammonia (R02485, EC 3.5.4.5). Catalysed by cytidine deaminase: cdd (SAEMRSA15_14880).
- Cytidine => CMP. GTP + Cytidine <=> GDP + CMP (R00517, EC 2.7.1.48). Catalysed by uridine kinase: udk.
- Cytidine => CMP. dATP + Cytidine <=> dADP + CMP (R01548). Catalysed by uridine kinase: udk.
- Cytidine => Uridine. Cytidine + H2O <=> Uridine + Ammonia (R01878, EC 3.5.4.5). Catalysed by cytidine deaminase: cdd.
- Cytidine => CMP. dGTP + Cytidine <=> dGDP + CMP (R02091). Catalysed by uridine kinase: udk.
- Cytidine => CMP. dCTP + Cytidine <=> dCDP + CMP (R02371). Catalysed by uridine kinase: udk.
- Cytidine => CMP. dUTP + Cytidine <=> dUDP + CMP (R02372). Catalysed by uridine kinase: udk.
- CTP => 3',5'-Cyclic CMP. CTP <=> 3',5'-Cyclic CMP + Diphosphate (R00574, EC 4.6.1.6). Catalysed by cytidylate cyclase: SAEMRSA15_00430.
- CTP => dCTP. CTP + Formate <=> dCTP + CO2 + H2O (R11636, EC 1.1.98.6). Catalysed by ribonucleoside-triphosphate reductase (formate): nrdD.
- 2',3'-Cyclic UMP => 3'-UMP. 2',3'-Cyclic UMP + H2O <=> 3'-UMP (R03538, EC 3.1.4.16). Catalysed by 2',3'-cyclic-nucleotide 2'-phosphodiesterase: SAEMRSA15_11230.
- 2',3'-Cyclic CMP => 3'-CMP. 2',3'-Cyclic CMP + H2O <=> 3'-CMP (R03929, EC 3.1.4.16). Catalysed by 2',3'-cyclic-nucleotide 2'-phosphodiesterase: SAEMRSA15_11230.

Compounds on the reference map, across all species:
UDP; DNA; RNA; CMP; CTP; L-Glutamine; UTP; Urea; beta-Alanine; UMP; Uracil; CDP; 5-Phospho-alpha-D-ribose 1-diphosphate; Carbamoyl phosphate; Thymine; Thymidine; 3-Oxopropanoate; dCMP; Orotate; Uridine; (S)-Dihydroorotate; dTDP; dTMP; dUMP; Cytosine; Malonate; 5,6-Dihydrouracil; N-Carbamoyl-L-aspartate; dCTP; dTTP; dUTP; Cytidine; Deoxyuridine; 2-Deoxy-D-ribose 1-phosphate; dCDP; Barbiturate; Deoxycytidine; 3',5'-Cyclic CMP; 3-Hydroxypropanoate; Orotidine 5'-phosphate; Pseudouridine 5'-phosphate; (R)-3-Amino-2-methylpropanoate; dUDP; 3'-UMP; Carbamate; Pseudouridine; Methylmalonate; 2',3'-Cyclic CMP; 2',3'-Cyclic UMP; 5-Methylcytosine; 3-Ureidopropionate; 5-Hydroxymethyldeoxycytidylate; 5-Methylbarbiturate; 3'-CMP; P1,P4-Bis(5'-uridyl) tetraphosphate; 2'-Deoxy-5-hydroxymethylcytidine-5'-diphosphate; 2'-Deoxy-5-hydroxymethylcytidine-5'-triphosphate; 3-Oxo-3-ureidopropanoate; (Z)-3-Ureidoacrylate peracid; (Z)-3-Peroxyaminoacrylate; Aminoacrylate; Ureidoacrylate; 3-Oxo-3-ureidoisobutyrate; (R)-5,6-Dihydrothymine; (R)-3-Ureidoisobutyrate; 3',5'-Cyclic UMP

The pathway described above: Pyrimidine metabolism - Staphylococcus aureus subsp. aureus HO 5096 0412 (MRSA)
KEGG pathway sux00240
Class: Metabolism > Nucleotide metabolism

Modules complete in this genome:
- Pyrimidine ribonucleotide biosynthesis, UMP => UDP/UTP,CDP/CTP (M00052)
- Deoxyribonucleotide biosynthesis, ADP/GDP/CDP/UDP => dATP/dGTP/dCTP/dUTP (M00053)
- Pyrimidine deoxyribonucleotide biosynthesis, UDP => dTTP (M00938)

Related pathways:
- Pentose phosphate pathway; Arginine biosynthesis; Alanine, aspartate and glutamate metabolism; Valine, leucine and isoleucine degradation; beta-Alanine metabolism
